N10-formyl-tetrahydrofolate biosynthesis in Flagellimonas algicola
Subsystem of Allomuricauda_algicola (AuReMe/HoloInteract), a genome-scale metabolic model of Flagellimonas algicola. It holds 8 reactions and 9 genes.

1. 5-formyltetrahydrofolate cyclo-ligase
   a (6S)-5-formyltetrahydrofolate + ATP → a 5,10-methenyltetrahydrofolate + ADP + phosphate  (cytosol)
   Genes: FGG15_RS14110

2. bifunctional methylenetetrahydrofolate dehydrogenase/methenyltetrahydrofolate cyclohydrolase FolD
   a 5,10-methenyltetrahydrofolate + H2O ⇌ an N10-formyltetrahydrofolate + H+  (cytosol)
   Genes: FGG15_RS08295

3. methylenetetrahydrofolate dehydrogenase (NADP+)
   a 5,10-methylenetetrahydrofolate + NADP+ ⇌ a 5,10-methenyltetrahydrofolate + NADPH  (cytosol)
   Genes: FGG15_RS08295

4. methionine synthase
   a 5-methyltetrahydrofolate + L-homocysteine → L-methionine + a tetrahydrofolate  (cytosol)
   Genes: FGG15_RS17205

5. glycine cleavage system aminomethyltransferase GcvT
   glycine + a tetrahydrofolate + NAD+ ⇌ a 5,10-methylenetetrahydrofolate + ammonium + CO2 + NADH  (cytosol)
   Genes: (FGG15_RS00605) or (FGG15_RS09100)

6. serine hydroxymethyltransferase
   L-serine + a tetrahydrofolate ⇌ glycine + a 5,10-methylenetetrahydrofolate + H2O  (cytosol)
   Genes: FGG15_RS04365

7. thymidylate synthase
   a 5,10-methylenetetrahydrofolate + dUMP → dTMP + a 7,8-dihydrofolate  (cytosol)
   Genes: (FGG15_RS17350) or (FGG15_RS11485)

8. dihydrofolate reductase
   a 7,8-dihydrofolate + NADPH + H+ → a tetrahydrofolate + NADP+  (cytosol)
   Genes: FGG15_RS17520